Metabolic pathways - Mycolicibacterium vaccae (part 4 of 10)
KEGG pathway mvq01100
Organism: Mycolicibacterium vaccae (Prokaryotes > Bacteria > Actinomycetota > Mycolicibacterium)
Projected from a reference pathway through KEGG orthologs, so not all of it need apply to this organism.

Glycine cleavage system (module M00621, complete in this genome)
4. From the substrate of step 2: Glycine + Tetrahydrofolate <=> Ammonia + 5,10-Methylenetetrahydrofolate. Glycine + Tetrahydrofolate + NAD+ <=> 5,10-Methylenetetrahydrofolate + Ammonia + CO2 + NADH + H+ (R01221, EC 1.4.1.27). Catalysed by glycine cleavage system P protein (glycine dehydrogenase): gcvP; dihydrolipoyl dehydrogenase: MYVA_0630; glycine cleavage system T protein (aminomethyltransferase): MYVA_1578, gcvT; glycine cleavage system H protein: gcvH (MYVA_2923).

Galactose degradation, Leloir pathway, galactose => alpha-D-glucose-1P (module M00632, complete in this genome)
1. D-Galactose <=> alpha-D-Galactose (R10619, EC 5.1.3.3). Catalysed by aldose 1-epimerase: MYVA_0482, MYVA_2121.
2. alpha-D-Galactose <=> alpha-D-Galactose 1-phosphate. ATP + alpha-D-Galactose <=> ADP + alpha-D-Galactose 1-phosphate (R01092, EC 2.7.1.6). Catalysed by galactokinase: galK (MYVA_2120).
3. alpha-D-Galactose 1-phosphate + UDP-glucose <=> UDP-alpha-D-galactose + D-Glucose 1-phosphate. UDP-glucose + alpha-D-Galactose 1-phosphate <=> D-Glucose 1-phosphate + UDP-alpha-D-galactose (R00955, EC 2.7.7.12). Catalysed by UDPglucose--hexose-1-phosphate uridylyltransferase: galT (MYVA_2119).
4. UDP-alpha-D-galactose <=> UDP-glucose. UDP-glucose <=> UDP-alpha-D-galactose (R00291, EC 5.1.3.2). Catalysed by UDP-glucose 4-epimerase: MYVA_0682, MYVA_5152, MYVA_5175, MYVA_5281, MYVA_5728.

Leucine biosynthesis, 2-oxoisovalerate => 2-oxoisocaproate (module M00432, complete in this genome)
1. 3-Methyl-2-oxobutanoic acid + Acetyl-CoA <=> alpha-Isopropylmalate. alpha-Isopropylmalate + CoA <=> Acetyl-CoA + 3-Methyl-2-oxobutanoic acid + H2O (R01213, EC 2.3.3.13). Catalysed by 2-isopropylmalate synthase: MYVA_5395.
2. alpha-Isopropylmalate => (2R,3S)-3-Isopropylmalate. alpha-Isopropylmalate <=> 2-Isopropylmaleate + H2O (R03968, EC 4.2.1.33). Catalysed by 3-isopropylmalate/(R)-2-methylmalate dehydratase large subunit: MYVA_2024; 3-isopropylmalate/(R)-2-methylmalate dehydratase small subunit: leuD (MYVA_2025). Then: (2R,3S)-3-Isopropylmalate <=> 2-Isopropylmaleate + H2O (R04001, EC 4.2.1.33). Catalysed by 3-isopropylmalate/(R)-2-methylmalate dehydratase large subunit: MYVA_2024; 3-isopropylmalate/(R)-2-methylmalate dehydratase small subunit: leuD.
3. (2R,3S)-3-Isopropylmalate <=> 4-Methyl-2-oxopentanoate. (2R,3S)-3-Isopropylmalate + NAD+ <=> (2S)-2-Isopropyl-3-oxosuccinate + NADH + H+ (R04426, EC 1.1.1.85). Catalysed by 3-isopropylmalate dehydrogenase: MYVA_2016. Then: 4-Methyl-2-oxopentanoate + CO2 <=> (2S)-2-Isopropyl-3-oxosuccinate (R01652). Non-enzymatic.

Fatty acid biosynthesis, initiation (module M00082, complete in this genome)
1. Acetyl-CoA <=> Malonyl-CoA. ATP + Acetyl-CoA + HCO3- <=> ADP + Orthophosphate + Malonyl-CoA (R00742, EC 6.4.1.2). Catalysed by acetyl-CoA carboxylase biotin carboxyl carrier protein: MYVA_1522; acetyl-CoA/propionyl-CoA/long-chain acyl-CoA carboxylase, biotin carboxylase, biotin carboxyl carrier protein: MYVA_1421; acetyl-CoA/propionyl-CoA carboxylase carboxyl transferase subunit: MYVA_3580.
2. Malonyl-CoA <=> Malonyl-[acyl-carrier protein]. Malonyl-CoA + Acyl-carrier protein <=> CoA + Malonyl-[acyl-carrier protein] (R01626, EC 2.3.1.39, 2.3.1.-). Catalysed by [acyl-carrier-protein] S-malonyltransferase: fabD2 (MYVA_1062), MYVA_3576; fatty acid synthase, bacteria type: MYVA_3919.
3. From the substrate of step 1: Acetyl-CoA <=> Acetyl-[acyl-carrier protein]. Acetyl-CoA + Acyl-carrier protein <=> CoA + Acetyl-[acyl-carrier protein] (R01624, EC 2.3.1.-). Catalysed by fatty acid synthase, bacteria type: MYVA_3919.
4. Acetyl-[acyl-carrier protein] + Malonyl-[acyl-carrier protein] <=> Acetoacetyl-[acp]. Reaction R04355 (MYVA_0927, MYVA_3919), as in step 1 of module M00083.

dTDP-L-Rha biosynthesis, Glc-1P => dTDP-L-Rha (module M00793, complete in this genome)
1. D-Glucose 1-phosphate <=> dTDP-glucose. dTTP + D-Glucose 1-phosphate <=> Diphosphate + dTDP-glucose (R02328, EC 2.7.7.24). Catalysed by glucose-1-phosphate thymidylyltransferase: rmlA (MYVA_0458).
2. dTDP-glucose <=> dTDP-4-oxo-6-deoxy-D-glucose. dTDP-glucose <=> dTDP-4-oxo-6-deoxy-D-glucose + H2O (R06513, EC 4.2.1.46). Catalysed by dTDP-glucose 4,6-dehydratase: rfbB (MYVA_1170).
3. dTDP-4-oxo-6-deoxy-D-glucose <=> dTDP-4-dehydro-beta-L-rhamnose (R06514, EC 5.1.3.13). Catalysed by dTDP-4-dehydrorhamnose 3,5-epimerase: rfbC (MYVA_0673), MYVA_1169.
4. dTDP-4-dehydro-beta-L-rhamnose <=> dTDP-L-rhamnose. dTDP-L-rhamnose + NADP+ <=> dTDP-4-dehydro-beta-L-rhamnose + NADPH + H+ (R02777, EC 1.1.1.133). Catalysed by dTDP-4-dehydrorhamnose reductase: rfbD (MYVA_1471).

Glycogen biosynthesis, glucose-1P => glycogen/starch (module M00854, complete in this genome)
1. D-Glucose 1-phosphate <=> UDP-glucose. Reaction R00289 (MYVA_4651), as in step 3 of module M00549.
2. UDP-glucose <=> Amylose. UDP-glucose + Amylose <=> UDP + Amylose (R00292, EC 2.4.1.11). Catalysed by glycogen synthase: MYVA_1984.
3. From the substrate of step 1: D-Glucose 1-phosphate <=> ADP-glucose. ATP + D-Glucose 1-phosphate <=> Diphosphate + ADP-glucose (R00948, EC 2.7.7.27). Catalysed by glucose-1-phosphate adenylyltransferase: glgC (MYVA_4280).
4. ADP-glucose <=> Amylose. Reaction R02421. No gene is listed for this step.
5. Amylose <=> Starch (R02110, EC 2.4.1.18). Catalysed by 1,4-alpha-glucan branching enzyme: MYVA_4117; 1,4-alpha-glucan branching enzyme: MYVA_1985.

Lipoic acid biosynthesis, plants and bacteria, octanoyl-ACP => dihydrolipoyl-E2/H (module M00881, complete in this genome)
1. Octanoyl-[acp] <=> [Lipoyl-carrier protein E2]-N6-octanoyl-L-lysine. Octanoyl-[acp] + Lipoyl-carrier protein E2 <=> [Lipoyl-carrier protein E2]-N6-octanoyl-L-lysine + Acyl-carrier protein (R12427, EC 2.3.1.181). Catalysed by lipoyl(octanoyl) transferase: lipB (MYVA_3528).
2. [Lipoyl-carrier protein E2]-N6-octanoyl-L-lysine <=> Enzyme N6-(dihydrolipoyl)lysine. [Lipoyl-carrier protein E2]-N6-octanoyl-L-lysine + [Fe-S] cluster scaffold protein carrying a [4Fe-4S]2+ cluster + 2 S-Adenosyl-L-methionine + 2 Reduced [2Fe-2S] ferredoxin + 8 H+ <=> Enzyme N6-(dihydrolipoyl)lysine + [Fe-S] cluster scaffold protein + 2 Hydrogen sulfide + 4 Fe2+ + 2 L-Methionine + 2 5'-Deoxyadenosine + 2 Oxidized [2Fe-2S] ferredoxin (R12423, EC 2.8.1.8). Catalysed by lipoyl synthase: lipA (MYVA_3529).
3. From the substrate of step 1: Octanoyl-[acp] <=> [Glycine cleavage system H]-N6-octanoyl-L-lysine. Octanoyl-[acp] + Glycine cleavage system H <=> [Glycine cleavage system H]-N6-octanoyl-L-lysine + Acyl-carrier protein (R12428, EC 2.3.1.181). Catalysed by lipoyl(octanoyl) transferase: lipB.
4. [Glycine cleavage system H]-N6-octanoyl-L-lysine <=> Dihydrolipoylprotein. [Glycine cleavage system H]-N6-octanoyl-L-lysine + [Fe-S] cluster scaffold protein carrying a [4Fe-4S]2+ cluster + 2 S-Adenosyl-L-methionine + 2 Reduced [2Fe-2S] ferredoxin + 8 H+ <=> Dihydrolipoylprotein + [Fe-S] cluster scaffold protein + 2 Hydrogen sulfide + 4 Fe2+ + 2 L-Methionine + 2 5'-Deoxyadenosine + 2 Oxidized [2Fe-2S] ferredoxin (R12424, EC 2.8.1.8). Catalysed by lipoyl synthase: lipA.

Proline metabolism (module M00972, complete in this genome)
1. L-Ornithine <=> L-Glutamate 5-semialdehyde. L-Ornithine + 2-Oxoglutarate <=> L-Glutamate 5-semialdehyde + L-Glutamate (R00667, EC 2.6.1.13). Catalysed by ornithine--oxo-acid transaminase: MYVA_1092.
2. L-Glutamate 5-semialdehyde <=> (S)-1-Pyrroline-5-carboxylate. L-Glutamate 5-semialdehyde <=> (S)-1-Pyrroline-5-carboxylate + H2O (R03314). Non-enzymatic.
3. (S)-1-Pyrroline-5-carboxylate <=> L-Proline. L-Proline + NAD+ <=> (S)-1-Pyrroline-5-carboxylate + NADH + H+ (R01248, EC 1.5.1.2). Catalysed by pyrroline-5-carboxylate reductase: MYVA_0680. Alternatively: L-Proline + NADP+ <=> (S)-1-Pyrroline-5-carboxylate + NADPH + H+ (R01251, EC 1.5.1.2). Catalysed by pyrroline-5-carboxylate reductase: MYVA_0680.
4. L-Proline <=> (S)-1-Pyrroline-5-carboxylate. L-Proline + Quinone <=> (S)-1-Pyrroline-5-carboxylate + Hydroquinone (R01253, EC 1.5.5.2). Catalysed by proline dehydrogenase: MYVA_4301.

Serine biosynthesis, glycerate-3P => serine (module M00020, complete in this genome)
1. 3-Phospho-D-glycerate <=> 3-Phosphonooxypyruvate. 3-Phospho-D-glycerate + NAD+ <=> 3-Phosphonooxypyruvate + NADH + H+ (R01513, EC 1.1.1.95). Catalysed by D-3-phosphoglycerate dehydrogenase / 2-oxoglutarate reductase: serA (MYVA_2015).
2. 3-Phosphonooxypyruvate <=> O-Phospho-L-serine. O-Phospho-L-serine + 2-Oxoglutarate <=> 3-Phosphonooxypyruvate + L-Glutamate (R04173, EC 2.6.1.52). Catalysed by phosphoserine aminotransferase: serC (MYVA_4841).
3. O-Phospho-L-serine <=> L-Serine. O-Phospho-L-serine + H2O <=> L-Serine + Orthophosphate (R00582, EC 3.1.3.3). Catalysed by phosphoserine phosphatase: serB (MYVA_1971).

C10-C20 isoprenoid biosynthesis, bacteria (module M00364, complete in this genome)
1. Dimethylallyl diphosphate + Isopentenyl diphosphate <=> Geranyl diphosphate. Dimethylallyl diphosphate + Isopentenyl diphosphate <=> Diphosphate + Geranyl diphosphate (R01658, EC 2.5.1.1). Catalysed by geranylgeranyl diphosphate synthase, type I: MYVA_1332, MYVA_2462, MYVA_3484; geranylgeranyl diphosphate synthase, type II: MYVA_4077.
2. Geranyl diphosphate + Isopentenyl diphosphate <=> trans,trans-Farnesyl diphosphate. Geranyl diphosphate + Isopentenyl diphosphate <=> Diphosphate + trans,trans-Farnesyl diphosphate (R02003, EC 2.5.1.10). Catalysed by geranylgeranyl diphosphate synthase, type I: MYVA_1332, MYVA_2462, MYVA_3484; geranylgeranyl diphosphate synthase, type II: MYVA_4077.
3. trans,trans-Farnesyl diphosphate + Isopentenyl diphosphate <=> Geranylgeranyl diphosphate. trans,trans-Farnesyl diphosphate + Isopentenyl diphosphate <=> Diphosphate + Geranylgeranyl diphosphate (R02061, EC 2.5.1.29). Catalysed by geranylgeranyl diphosphate synthase, type I: MYVA_1332, MYVA_2462, MYVA_3484; geranylgeranyl diphosphate synthase, type II: MYVA_4077.

Proline biosynthesis, glutamate => proline (module M00015, complete in this genome)
1. L-Glutamate <=> L-Glutamyl 5-phosphate. ATP + L-Glutamate <=> ADP + L-Glutamyl 5-phosphate (R00239, EC 2.7.2.11). Catalysed by glutamate 5-kinase: MYVA_3772.
2. L-Glutamyl 5-phosphate <=> L-Glutamate 5-semialdehyde. L-Glutamate 5-semialdehyde + Orthophosphate + NADP+ <=> L-Glutamyl 5-phosphate + NADPH + H+ (R03313, EC 1.2.1.41). Catalysed by glutamate-5-semialdehyde dehydrogenase: proA (MYVA_3765).
3. L-Glutamate 5-semialdehyde <=> (S)-1-Pyrroline-5-carboxylate. L-Glutamate 5-semialdehyde <=> (S)-1-Pyrroline-5-carboxylate + H2O (R03314). Non-enzymatic.
4. (S)-1-Pyrroline-5-carboxylate <=> L-Proline. Reaction R01251 (MYVA_0680), as in step 3 of module M00972.

Acylglycerol degradation (module M00098, complete in this genome)
1. Triacylglycerol <=> 1,2-Diacyl-sn-glycerol. Triacylglycerol + H2O <=> 1,2-Diacyl-sn-glycerol + Fatty acid (R02250, EC 3.1.1.3). Catalysed by triacylglycerol lipase: MYVA_0848, MYVA_1310, MYVA_1492.
2. 1,2-Diacyl-sn-glycerol <=> 1-Acylglycerol. 1,2-Diacyl-sn-glycerol + H2O <=> 1-Acylglycerol + Fatty acid (R02687, EC 3.1.1.3). Catalysed by triacylglycerol lipase: MYVA_0848, MYVA_1310, MYVA_1492.
3. 1-Acylglycerol <=> Glycerol. 1-Acylglycerol + H2O <=> Glycerol + Fatty acid (R01351, EC 3.1.1.23). Catalysed by acylglycerol lipase: MYVA_0148.

Propanoyl-CoA metabolism, propanoyl-CoA => succinyl-CoA (module M00741, complete in this genome)
1. Propanoyl-CoA <=> (S)-Methylmalonyl-CoA. ATP + Propanoyl-CoA + HCO3- <=> ADP + Orthophosphate + (S)-Methylmalonyl-CoA (R01859, EC 6.4.1.3). Catalysed by acetyl-CoA/propionyl-CoA/long-chain acyl-CoA carboxylase, biotin carboxylase, biotin carboxyl carrier protein: MYVA_1421; acetyl-CoA/propionyl-CoA carboxylase carboxyl transferase subunit: MYVA_3580; propionyl-CoA/long-chain acyl-CoA carboxylase carboxyl transferase subunit: MYVA_1436; acyl-CoA carboxylase epsilon subunit: MYVA_1435.
2. (S)-Methylmalonyl-CoA <=> (R)-Methylmalonyl-CoA. (R)-Methylmalonyl-CoA <=> (S)-Methylmalonyl-CoA (R02765, EC 5.1.99.1). Catalysed by methylmalonyl-CoA/ethylmalonyl-CoA epimerase: MYVA_4121.
3. (R)-Methylmalonyl-CoA <=> Succinyl-CoA (R00833, EC 5.4.99.2). Catalysed by methylmalonyl-CoA mutase: mutA (MYVA_2659), mutB (MYVA_2660); methylmalonyl-CoA mutase, N-terminal domain: MYVA_4063; methylmalonyl-CoA mutase, C-terminal domain: MYVA_4062.

Dissimilatory nitrate reduction, nitrate => ammonia (module M00530, complete in this genome)
1. Nitrate <=> Nitrite. Nitrite + Acceptor + H2O <=> Nitrate + Reduced acceptor (R00798, EC 1.7.99.-). Catalysed by nitrate reductase / nitrite oxidoreductase, alpha subunit: MYVA_4320; nitrate reductase / nitrite oxidoreductase, beta subunit: MYVA_4319; nitrate reductase gamma subunit: MYVA_4317. Alternatively: Nitrate + Hydroquinone <=> Nitrite + Quinone + H2O (R09497, EC 1.7.5.1). Catalysed by nitrate reductase / nitrite oxidoreductase, alpha subunit: MYVA_4320; nitrate reductase / nitrite oxidoreductase, beta subunit: MYVA_4319; nitrate reductase gamma subunit: MYVA_4317.
2. Nitrite <=> Ammonia. Ammonia + 3 NAD+ + 2 H2O <=> Nitrite + 3 NADH + 3 H+ (R00787, EC 1.7.1.15, 1.7.1.4). Catalysed by nitrite reductase (NADH) large subunit: nirB (MYVA_0291); nitrite reductase (NADH) small subunit: nirD (MYVA_0292); nitrite reductase [NAD(P)H] small subunit: MYVA_3421; nitrite reductase [NAD(P)H] large subunit: MYVA_3420.

Pyruvate oxidation, pyruvate => acetyl-CoA (module M00307, complete in this genome)
1. Pyruvate + Thiamin diphosphate => 2-(alpha-Hydroxyethyl)thiamine diphosphate. Pyruvate + Thiamin diphosphate <=> 2-(alpha-Hydroxyethyl)thiamine diphosphate + CO2 (R00014, EC 1.2.4.1, 2.2.1.6). Catalysed by pyruvate dehydrogenase E1 component: MYVA_0212, aceE (MYVA_3574); acetolactate synthase I/II/III large subunit: MYVA_0157, MYVA_2010; acetolactate synthase I/III small subunit: ilvH.
2. 2-(alpha-Hydroxyethyl)thiamine diphosphate + Enzyme N6-(lipoyl)lysine <=> [Dihydrolipoyllysine-residue acetyltransferase] S-acetyldihydrolipoyllysine + Thiamin diphosphate (R03270, EC 1.2.4.1). Catalysed by pyruvate dehydrogenase E1 component: MYVA_0212, aceE.
3. [Dihydrolipoyllysine-residue acetyltransferase] S-acetyldihydrolipoyllysine => Acetyl-CoA + Enzyme N6-(dihydrolipoyl)lysine. Acetyl-CoA + Enzyme N6-(dihydrolipoyl)lysine <=> CoA + [Dihydrolipoyllysine-residue acetyltransferase] S-acetyldihydrolipoyllysine (R02569, EC 2.3.1.12). Catalysed by pyruvate dehydrogenase E2 component (dihydrolipoyllysine-residue acetyltransferase): sucB (MYVA_3526).
- Alternative to steps 1-3: Pyruvate <=> Acetyl-CoA. Pyruvate + CoA + NAD+ <=> Acetyl-CoA + CO2 + NADH + H+ (R00209, EC 1.2.1.104). Catalysed by pyruvate dehydrogenase E1 component: MYVA_0212, aceE; dihydrolipoyl dehydrogenase: MYVA_0630; pyruvate dehydrogenase E2 component (dihydrolipoyllysine-residue acetyltransferase): sucB. Alternatively: 2 Reduced ferredoxin + Acetyl-CoA + CO2 + 2 H+ <=> 2 Oxidized ferredoxin + Pyruvate + CoA (R01196, EC 1.2.7.11). Catalysed by 2-oxoglutarate/2-oxoacid ferredoxin oxidoreductase subunit alpha: MYVA_3794; 2-oxoglutarate/2-oxoacid ferredoxin oxidoreductase subunit beta: MYVA_3793.
4. Enzyme N6-(dihydrolipoyl)lysine <=> Enzyme N6-(lipoyl)lysine. Reaction R07618 (MYVA_0630), as in step 6 of module M00009.

Phosphatidylethanolamine (PE) biosynthesis, PA => PS => PE (module M00093, complete in this genome)
1. Phosphatidate <=> CDP-diacylglycerol. CTP + Phosphatidate <=> Diphosphate + CDP-diacylglycerol (R01799, EC 2.7.7.41). Catalysed by phosphatidate cytidylyltransferase: cdsA (MYVA_2141).
2. CDP-diacylglycerol <=> Phosphatidylserine. CDP-diacylglycerol + L-Serine <=> CMP + Phosphatidylserine (R01800, EC 2.7.8.8). Catalysed by CDP-diacylglycerol---serine O-phosphatidyltransferase: MYVA_0587.
3. Phosphatidylserine <=> Phosphatidylethanolamine. Phosphatidylserine <=> Phosphatidylethanolamine + CO2 (R02055, EC 4.1.1.65). Catalysed by phosphatidylserine decarboxylase: psd (MYVA_0588).

Cysteine biosynthesis, homocysteine + serine => cysteine (module M00338, complete in this genome)
1. L-Serine + L-Homocysteine <=> L-Cystathionine. L-Serine + L-Homocysteine <=> L-Cystathionine + H2O (R01290, EC 4.2.1.22). Catalysed by cystathionine beta-synthase: MYVA_4502.
2. L-Cystathionine <=> L-Cysteine. L-Cystathionine + H2O <=> L-Cysteine + Ammonia + 2-Oxobutanoate (R01001, EC 4.4.1.1). Catalysed by cystathionine gamma-lyase: MYVA_2031.

Phosphate acetyltransferase-acetate kinase pathway, acetyl-CoA => acetate (module M00579, complete in this genome)
1. Acetyl-CoA <=> Acetyl phosphate. Acetyl-CoA + Orthophosphate <=> CoA + Acetyl phosphate (R00230, EC 2.3.1.8). Catalysed by phosphate acetyltransferase: MYVA_0542.
2. Acetyl phosphate <=> Acetate. ATP + Acetate <=> ADP + Acetyl phosphate (R00315, EC 2.7.2.1). Catalysed by acetate kinase: MYVA_0543.

GDP-L-Fuc biosynthesis, GDP-Man => GDP-L-Fuc (module M01016, complete in this genome)
1. GDP-mannose <=> GDP-4-dehydro-6-deoxy-D-mannose. GDP-mannose <=> GDP-4-dehydro-6-deoxy-D-mannose + H2O (R00888, EC 4.2.1.47). Catalysed by GDPmannose 4,6-dehydratase: gmd (MYVA_1448).
2. GDP-4-dehydro-6-deoxy-D-mannose <=> GDP-L-fucose. GDP-L-fucose + NADP+ <=> GDP-4-dehydro-6-deoxy-D-mannose + NADPH + H+ (R05692, EC 1.1.1.271). Catalysed by GDP-L-fucose synthase: fclA (MYVA_1449).

UDP-GlcA/GalA biosynthesis, UDP-Glc => UDP-GlcA => UDP-GalA (module M00999, complete in this genome)
1. UDP-glucose <=> UDP-glucuronate. UDP-glucose + H2O + 2 NAD+ <=> UDP-glucuronate + 2 NADH + 2 H+ (R00286, EC 1.1.1.22). Catalysed by UDPglucose 6-dehydrogenase: udg (MYVA_0801).
2. UDP-glucuronate <=> UDP-D-galacturonate (R01385, EC 5.1.3.6). Catalysed by UDP-glucuronate 4-epimerase: MYVA_3997.

Meromycolic acid biosynthesis, initiation and elongation FAS II (KasA and KasB) (module M00886, partly present)
1. Acetyl-CoA <=> Malonyl-CoA. Reaction R00742 (MYVA_1522, MYVA_1421, MYVA_3580), as in step 1 of module M00082.
2. Malonyl-CoA + Acyl-carrier protein <=> Malonyl-[acyl-carrier protein]. Reaction R01626 (fabD2, MYVA_3576, MYVA_3919), as in step 2 of module M00082.
3. Long-chain acyl-CoA + Malonyl-[acyl-carrier protein] => Long-chain 3-oxoacyl-[acyl-carrier protein]. Reaction R13257. No gene is listed for this step.
4. From the product of step 2: Long-chain acyl-[acyl-carrier protein] + Malonyl-[acyl-carrier protein] => Long-chain 3-oxoacyl-[acyl-carrier protein]. Long-chain acyl-[acyl-carrier protein] + Malonyl-[acyl-carrier protein] <=> Long-chain 3-oxoacyl-[acyl-carrier protein] + CO2 + Acyl-carrier protein (R13258, EC 2.3.1.293). Catalysed by meromycolic acid 3-oxoacyl-[acyl-carrier protein] synthase I: MYVA_3578, MYVA_4769, MYVA_5709.
5. Long-chain 3-oxoacyl-[acyl-carrier protein] => Long-chain (3R)-3-hydroxyacyl-[acyl-carrier protein]. Long-chain (3R)-3-hydroxyacyl-[acyl-carrier protein] + NADP+ <=> Long-chain 3-oxoacyl-[acyl-carrier protein] + NADPH + H+ (R13259, EC 1.1.1.-). Catalysed by meromycolic acid 3-oxoacyl-[acyl-carrier protein] reductase: fabG (MYVA_2651).
6. Long-chain (3R)-3-hydroxyacyl-[acyl-carrier protein] => Long-chain trans-2-enoyl-[acyl-carrier protein]. Long-chain (3R)-3-hydroxyacyl-[acyl-carrier protein] <=> Long-chain trans-2-enoyl-[acyl-carrier protein] + H2O (R13260, EC 4.2.1.-). Catalysed by meromycolic acid (3R)-3-hydroxyacyl-[acyl-carrier protein] dehydratase HadA: MYVA_1039; meromycolic acid (3R)-3-hydroxyacyl-[acyl-carrier protein] dehydratase HadB: MYVA_1040; meromycolic acid (3R)-3-hydroxyacyl-[acyl-carrier protein] dehydratase HadAB: MYVA_5786.
7. Long-chain trans-2-enoyl-[acyl-carrier protein] => Long-chain acyl-[acyl-carrier protein]. Long-chain acyl-[acyl-carrier protein] + NAD+ <=> Long-chain trans-2-enoyl-[acyl-carrier protein] + NADH + H+ (R13261, EC 1.3.1.118). Catalysed by meromycolic acid enoyl-[acyl-carrier protein] reductase: MYVA_2652.
8. From the product of step 2: Very-long-chain acyl-[acyl-carrier protein] + Malonyl-[acyl-carrier protein] => Very-long-chain 3-oxoacyl-[acyl-carrier protein]. Very-long-chain acyl-[acyl-carrier protein] + Malonyl-[acyl-carrier protein] <=> Very-long-chain 3-oxoacyl-[acyl-carrier protein] + CO2 + Acyl-carrier protein (R13262, EC 2.3.1.293). Catalysed by meromycolic acid 3-oxoacyl-[acyl-carrier protein] synthase I: MYVA_3578, MYVA_4769, MYVA_5709.
9. Very-long-chain 3-oxoacyl-[acyl-carrier protein] => Very-long-chain (3R)-3-hydroxyacyl-[acyl-carrier protein]. Very-long-chain (3R)-3-hydroxyacyl-[acyl-carrier protein] + NADP+ <=> Very-long-chain 3-oxoacyl-[acyl-carrier protein] + NADPH + H+ (R13263, EC 1.1.1.-). Catalysed by meromycolic acid 3-oxoacyl-[acyl-carrier protein] reductase: fabG.
10. Very-long-chain (3R)-3-hydroxyacyl-[acyl-carrier protein] => Very-long-chain trans-2-enoyl-[acyl-carrier protein]. Very-long-chain (3R)-3-hydroxyacyl-[acyl-carrier protein] <=> Very-long-chain trans-2-enoyl-[acyl-carrier protein] + H2O (R13264, EC 4.2.1.-). Catalysed by meromycolic acid (3R)-3-hydroxyacyl-[acyl-carrier protein] dehydratase HadA: MYVA_1039; meromycolic acid (3R)-3-hydroxyacyl-[acyl-carrier protein] dehydratase HadB: MYVA_1040; meromycolic acid (3R)-3-hydroxyacyl-[acyl-carrier protein] dehydratase HadAB: MYVA_5786.
11. Very-long-chain trans-2-enoyl-[acyl-carrier protein] => Very-long-chain acyl-[acyl-carrier protein]. Very-long-chain acyl-[acyl-carrier protein] + NAD+ <=> Very-long-chain trans-2-enoyl-[acyl-carrier protein] + NADH + H+ (R13265, EC 1.3.1.118). Catalysed by meromycolic acid enoyl-[acyl-carrier protein] reductase: MYVA_2652.
12. From the product of step 2: Ultra-long-chain mono-unsaturated acyl-[acyl-carrier protein] + Malonyl-[acyl-carrier protein] <=> Ultra-long-chain mono-unsaturated 3-oxo-fatty acyl-[acyl-carrier protein]. Ultra-long-chain mono-unsaturated acyl-[acyl-carrier protein] + Malonyl-[acyl-carrier protein] <=> Ultra-long-chain mono-unsaturated 3-oxo-fatty acyl-[acyl-carrier protein] + CO2 + Acyl-carrier protein (R13266, EC 2.3.1.293). Catalysed by meromycolic acid 3-oxoacyl-[acyl-carrier protein] synthase I: MYVA_3578, MYVA_4769, MYVA_5709.
13. Ultra-long-chain mono-unsaturated 3-oxo-fatty acyl-[acyl-carrier protein] <=> Ultra-long-chain mono-unsaturated (3R)-3-hydroxyacyl-[acyl-carrier protein]. Ultra-long-chain mono-unsaturated (3R)-3-hydroxyacyl-[acyl-carrier protein] + NADP+ <=> Ultra-long-chain mono-unsaturated 3-oxo-fatty acyl-[acyl-carrier protein] + NADPH + H+ (R13267, EC 1.1.1.-). Catalysed by meromycolic acid 3-oxoacyl-[acyl-carrier protein] reductase: fabG.
14. Ultra-long-chain mono-unsaturated (3R)-3-hydroxyacyl-[acyl-carrier protein] <=> Ultra-long-chain mono-unsaturated trans-2-enoyl-[acyl-carrier protein]. Ultra-long-chain mono-unsaturated (3R)-3-hydroxyacyl-[acyl-carrier protein] <=> Ultra-long-chain mono-unsaturated trans-2-enoyl-[acyl-carrier protein] + H2O (R13268, EC 4.2.1.-). Catalysed by meromycolic acid (3R)-3-hydroxyacyl-[acyl-carrier protein] dehydratase HadA: MYVA_1039; meromycolic acid (3R)-3-hydroxyacyl-[acyl-carrier protein] dehydratase HadB: MYVA_1040; meromycolic acid (3R)-3-hydroxyacyl-[acyl-carrier protein] dehydratase HadAB: MYVA_5786.
15. Ultra-long-chain mono-unsaturated trans-2-enoyl-[acyl-carrier protein] <=> Ultra-long-chain mono-unsaturated acyl-[acyl-carrier protein]. Ultra-long-chain mono-unsaturated acyl-[acyl-carrier protein] + NAD+ <=> Ultra-long-chain mono-unsaturated trans-2-enoyl-[acyl-carrier protein] + NADH + H+ (R13269, EC 1.3.1.118). Catalysed by meromycolic acid enoyl-[acyl-carrier protein] reductase: MYVA_2652.
16. From the product of step 2: Ultra-long-chain di-unsaturated acyl-[acyl-carrier protein] + Malonyl-[acyl-carrier protein] <=> Ultra-long-chain di-unsaturated 3-oxo-fatty acyl-[acyl-carrier protein]. Ultra-long-chain di-unsaturated acyl-[acyl-carrier protein] + Malonyl-[acyl-carrier protein] <=> Ultra-long-chain di-unsaturated 3-oxo-fatty acyl-[acyl-carrier protein] + CO2 + Acyl-carrier protein (R13270, EC 2.3.1.294). Catalysed by meromycolic acid 3-oxoacyl-[acyl-carrier protein] synthase II: MYVA_3579.
17. Ultra-long-chain di-unsaturated 3-oxo-fatty acyl-[acyl-carrier protein] <=> Ultra-long-chain di-unsaturated (3R)-3-hydroxyacyl-[acyl-carrier protein]. Ultra-long-chain di-unsaturated (3R)-3-hydroxyacyl-[acyl-carrier protein] + NADP+ <=> Ultra-long-chain di-unsaturated 3-oxo-fatty acyl-[acyl-carrier protein] + NADPH + H+ (R13271, EC 1.1.1.-). Catalysed by meromycolic acid 3-oxoacyl-[acyl-carrier protein] reductase: fabG.
18. Ultra-long-chain di-unsaturated (3R)-3-hydroxyacyl-[acyl-carrier protein] <=> Ultra-long-chain di-unsaturated trans-2-enoyl-[acyl-carrier protein]. Ultra-long-chain di-unsaturated (3R)-3-hydroxyacyl-[acyl-carrier protein] <=> Ultra-long-chain di-unsaturated trans-2-enoyl-[acyl-carrier protein] + H2O (R13272, EC 4.2.1.-). Catalysed by meromycolic acid (3R)-3-hydroxyacyl-[acyl-carrier protein] dehydratase HadB: MYVA_1040; meromycolic acid (3R)-3-hydroxyacyl-[acyl-carrier protein] dehydratase HadC: MYVA_1041; meromycolic acid (3R)-3-hydroxyacyl-[acyl-carrier protein] dehydratase HadD: MYVA_0684.
19. Ultra-long-chain di-unsaturated trans-2-enoyl-[acyl-carrier protein] <=> Ultra-long-chain di-unsaturated acyl-[acyl-carrier protein]. Ultra-long-chain di-unsaturated acyl-[acyl-carrier protein] + NAD+ <=> Ultra-long-chain di-unsaturated trans-2-enoyl-[acyl-carrier protein] + NADH + H+ (R13273, EC 1.3.1.118). Catalysed by meromycolic acid enoyl-[acyl-carrier protein] reductase: MYVA_2652.

Reductive citrate cycle (Arnon-Buchanan cycle) (module M00173, partly present)
1. Acetyl-CoA <=> Pyruvate. Reaction R01196 (MYVA_3794, MYVA_3793), as in the alternative to steps 1-3 of module M00307.
2. Pyruvate <=> Phosphoenolpyruvate. ATP + Pyruvate + H2O <=> AMP + Phosphoenolpyruvate + Orthophosphate (R00199, EC 2.7.9.2). Catalysed by pyruvate, water dikinase: ppsA2 (MYVA_1185).
3. Phosphoenolpyruvate <=> Oxaloacetate. Orthophosphate + Oxaloacetate <=> H2O + Phosphoenolpyruvate + CO2 (R00345, EC 4.1.1.31). Catalysed by phosphoenolpyruvate carboxylase: MYVA_2612.
- Alternative to steps 2-3: Pyruvate <=> Oxaloacetate. ATP + Pyruvate + HCO3- <=> ADP + Orthophosphate + Oxaloacetate (R00344, EC 6.4.1.1). Catalysed by pyruvate carboxylase: MYVA_2049, pyc (MYVA_4204).
4. Oxaloacetate <=> (S)-Malate. Reaction R00342 (mdh), as in step 10 of module M00009.
5. (S)-Malate <=> Fumarate. Reaction R01082 (fumC), as in step 9 of module M00009.
6. Fumarate <=> Succinate. Reaction R02164 (sdhA1, sdhA2, sdhA3, MYVA_0284, sdhB1, sdhB2, MYVA_1346, sdhC, MYVA_1345), as in step 8 of module M00009.
7. Succinate <=> Succinyl-CoA. Reaction R00405 (sucD, sucC), as in step 7 of module M00009.
8. Succinyl-CoA <=> 2-Oxoglutarate. Reaction R01197 (MYVA_3794, MYVA_3793), as in the alternative to steps 4-5 of module M00009.
9. 2-Oxoglutarate <=> Isocitrate. Reaction R00267 (MYVA_2876), as in step 3 of module M00009.
10. Isocitrate <=> cis-Aconitate. Reaction R01900 (acnA), as in step 2 of module M00009.
11. cis-Aconitate <=> Citrate. Reaction R01325 (acnA), as in step 2 of module M00009.
12. Citrate <=> (3S)-Citryl-CoA. Reaction R01322. No gene is listed for this step.
13. (3S)-Citryl-CoA <=> Oxaloacetate + Acetyl-CoA. Reaction R00354. No gene is listed for this step.

Tetrahydrofolate biosynthesis, GTP => THF (module M00126, partly present)
1. GTP <=> Formamidopyrimidine nucleoside triphosphate. GTP + H2O <=> Formamidopyrimidine nucleoside triphosphate (R00428, EC 3.5.4.16). Catalysed by GTP cyclohydrolase IA: folE (MYVA_5263).
2. Formamidopyrimidine nucleoside triphosphate <=> 2,5-Diaminopyrimidine nucleoside triphosphate. Formamidopyrimidine nucleoside triphosphate + H2O <=> 2,5-Diaminopyrimidine nucleoside triphosphate + Formate (R05046, EC 3.5.4.16). Catalysed by GTP cyclohydrolase IA: folE.
3. 2,5-Diaminopyrimidine nucleoside triphosphate <=> 2,5-Diamino-6-(5'-triphosphoryl-3',4'-trihydroxy-2'-oxopentyl)-amino-4-oxopyrimidine (R05048, EC 3.5.4.16). Catalysed by GTP cyclohydrolase IA: folE.
4. 2,5-Diamino-6-(5'-triphosphoryl-3',4'-trihydroxy-2'-oxopentyl)-amino-4-oxopyrimidine <=> 7,8-Dihydroneopterin 3'-triphosphate. 7,8-Dihydroneopterin 3'-triphosphate + H2O <=> 2,5-Diamino-6-(5'-triphosphoryl-3',4'-trihydroxy-2'-oxopentyl)-amino-4-oxopyrimidine (R04639, EC 3.5.4.16). Catalysed by GTP cyclohydrolase IA: folE.
5. 7,8-Dihydroneopterin 3'-triphosphate <=> Dihydroneopterin phosphate. Reaction R04638. No gene is listed for this step.
6. Dihydroneopterin phosphate <=> 7,8-Dihydroneopterin. Reaction R04621. No gene is listed for this step.
7. 7,8-Dihydroneopterin <=> 6-(Hydroxymethyl)-7,8-dihydropterin. 7,8-Dihydroneopterin <=> Glycolaldehyde + 6-(Hydroxymethyl)-7,8-dihydropterin (R03504, EC 4.1.2.25). Catalysed by 7,8-dihydroneopterin aldolase/epimerase/oxygenase: folB (MYVA_5261).
8. 6-(Hydroxymethyl)-7,8-dihydropterin <=> 6-Hydroxymethyl-7,8-dihydropterin diphosphate. ATP + 6-(Hydroxymethyl)-7,8-dihydropterin <=> AMP + 6-Hydroxymethyl-7,8-dihydropterin diphosphate (R03503, EC 2.7.6.3). Catalysed by 2-amino-4-hydroxy-6-hydroxymethyldihydropteridine diphosphokinase: folK (MYVA_5260).
